Pathway: Biosynthesis of secondary metabolites - Listeria monocytogenes SLCC2755 (serotype 1/2b) (part 2 of 2)
KEGG pathway lmw01110
Organism: Listeria monocytogenes SLCC2755 (serotype 1/2b) (Prokaryotes > Bacteria > Bacilli > Listeria)
Genes are placed on KEGG's reference pathway by orthology. The organism may not use every step.

Further reactions:
Acetyl-CoA <=> Malonyl-CoA. ATP + Acetyl-CoA + HCO3- <=> ADP + Orthophosphate + Malonyl-CoA (R00742, EC 6.4.1.2). Catalysed by acetyl-CoA carboxylase, biotin carboxylase subunit: accC (LMOSLCC2755_1359); acetyl-CoA carboxylase carboxyl transferase subunit alpha: accA (LMOSLCC2755_1580); acetyl-CoA carboxylase carboxyl transferase subunit beta: accD (LMOSLCC2755_1581); acetyl-CoA carboxylase biotin carboxyl carrier protein: accB (LMOSLCC2755_1358).
Acetate <=> Acetyl-CoA. ATP + Acetate + CoA <=> AMP + Diphosphate + Acetyl-CoA (R00235, EC 6.2.1.1). Catalysed by acetyl-CoA synthetase: acsA (LMOSLCC2755_2743).
cis-beta-D-Glucosyl-2-hydroxycinnamate <=> cis-2-Hydroxycinnamate. cis-beta-D-Glucosyl-2-hydroxycinnamate + H2O <=> cis-2-Hydroxycinnamate + D-Glucose (R04998, EC 3.2.1.21). Catalysed by beta-glucosidase: bglX-1 (LMOSLCC2755_1787), bglX-2 (LMOSLCC2755_2805); beta-glucosidase: LMOSLCC2755_0369.
Malonyl-CoA <=> Dodecanoyl-[acyl-carrier protein]. Malonyl-CoA + Acetyl-CoA <=> Dodecanoyl-[acyl-carrier protein] (R11671). Catalysed by 3-oxoacyl-[acyl-carrier protein] reductase: LMOSLCC2755_1398, fabG (LMOSLCC2755_1868), LMOSLCC2755_2836; enoyl-[acyl-carrier protein] reductase I: fabI (LMOSLCC2755_0971); [acyl-carrier-protein] S-malonyltransferase: fabD.
L-Aspartate <=> Oxaloacetate. L-Aspartate + 2-Oxoglutarate <=> Oxaloacetate + L-Glutamate (R00355, EC 2.6.1.1). Catalysed by aspartate aminotransferase: aspB-1.
Phosphoenolpyruvate + Glycerone <=> Pyruvate + Glycerone phosphate (R01012, EC 2.7.1.121). Catalysed by phosphoenolpyruvate---glycerone phosphotransferase subunit DhaK: LMOSLCC2755_0349, LMOSLCC2755_2714.
sn-Glycerol 1-phosphate <=> Heptaprenylglyceryl phosphate. sn-Glycerol 1-phosphate + all-trans-Heptaprenyl diphosphate <=> Heptaprenylglyceryl phosphate + Diphosphate (R12699, EC 2.5.1.-). Catalysed by heptaprenylglyceryl phosphate synthase: pcrB (LMOSLCC2755_1818).
Heptaprenylglycerol <=> Diacetylheptaprenylglycerol. Heptaprenylglycerol + 2 Acetyl-CoA <=> Diacetylheptaprenylglycerol + 2 CoA (R12701, EC 2.3.1.-). Catalysed by heptaprenylglycerol acetyltransferase: LMOSLCC2755_2485.
Pyruvate <=> Phosphoenolpyruvate. ATP + Pyruvate <=> ADP + Phosphoenolpyruvate (R00200, EC 2.7.1.40). Catalysed by pyruvate kinase: pyk (LMOSLCC2755_1578).
Pyruvate <=> Acetyl-CoA. Pyruvate + CoA + NAD+ <=> Acetyl-CoA + CO2 + NADH + H+ (R00209, EC 1.2.1.104). Catalysed by pyruvate dehydrogenase E1 component subunit alpha: pdhA (LMOSLCC2755_1054); pyruvate dehydrogenase E1 component subunit beta: pdhB (LMOSLCC2755_1055); dihydrolipoyl dehydrogenase: pdhD, LMOSLCC2755_1373; pyruvate dehydrogenase E2 component (dihydrolipoyllysine-residue acetyltransferase): pdhC (LMOSLCC2755_1056).
Pyruvate <=> Acetyl-CoA. 2 Reduced ferredoxin + Acetyl-CoA + CO2 + 2 H+ <=> 2 Oxidized ferredoxin + Pyruvate + CoA (R01196, EC 1.2.7.1). Catalysed by pyruvate-ferredoxin/flavodoxin oxidoreductase: LMOSLCC2755_0827.
L-Tyrosine <=> 3-(4-Hydroxyphenyl)pyruvate. L-Tyrosine + 2-Oxoglutarate <=> 3-(4-Hydroxyphenyl)pyruvate + L-Glutamate (R00734, EC 2.6.1.1, 2.6.1.9). Catalysed by aspartate aminotransferase: aspB-1; histidinol-phosphate aminotransferase: hisC.
Dimethylallyl diphosphate <=> tRNA containing 6-isopentenyladenosine. Dimethylallyl diphosphate + tRNA adenine <=> Diphosphate + tRNA containing 6-isopentenyladenosine (R01122, EC 2.5.1.75). Catalysed by tRNA dimethylallyltransferase: miaA (LMOSLCC2755_1297).
Dimethylallyl diphosphate <=> 1-Hydroxy-2-methyl-2-butenyl 4-diphosphate. Dimethylallyl diphosphate + 2 Oxidized ferredoxin + H2O <=> 1-Hydroxy-2-methyl-2-butenyl 4-diphosphate + 2 Reduced ferredoxin + 2 H+ (R08210, EC 1.17.7.4). Catalysed by 4-hydroxy-3-methylbut-2-en-1-yl diphosphate reductase: ispH.
Menaquinone <=> Menaquinol. Menaquinone + H+ + NADH <=> Menaquinol + NAD+ (R02964, EC 1.6.5.2). Catalysed by NAD(P)H dehydrogenase (quinone): LMOSLCC2755_1848; NAD(P)H dehydrogenase (quinone): LMOSLCC2755_0442.
Phylloquinol <=> Phylloquinone. Phylloquinone + NADH + H+ <=> Phylloquinol + NAD+ (R03816, EC 1.6.5.2). Catalysed by NAD(P)H dehydrogenase (quinone): LMOSLCC2755_1848; NAD(P)H dehydrogenase (quinone): LMOSLCC2755_0442.
(S)-2-Acetolactate <=> (R)-Acetoin. (S)-2-Acetolactate <=> (R)-Acetoin + CO2 (R02948, EC 4.1.1.5). Catalysed by acetolactate decarboxylase: LMOSLCC2755_2045.
2-Oxoglutarate <=> Succinyl-CoA. 2-Oxoglutarate + CoA + NAD+ <=> Succinyl-CoA + CO2 + NADH + H+ (R08549, EC 1.2.1.105). Catalysed by dihydrolipoyl dehydrogenase: pdhD, LMOSLCC2755_1373.
L-Glutamate <=> 2-Oxoglutarate. 2 L-Glutamate + NADP+ <=> L-Glutamine + 2-Oxoglutarate + NADPH + H+ (R00114, EC 1.4.1.13). Catalysed by glutamate synthase (NADPH) large chain: gltB (LMOSLCC2755_1792); glutamate synthase (NADPH) small chain: gltD (LMOSLCC2755_1791).
L-Glutamate <=> L-Glutamyl 5-phosphate. ATP + L-Glutamate <=> ADP + L-Glutamyl 5-phosphate (R00239, EC 2.7.2.11). Catalysed by glutamate 5-kinase: proB (LMOSLCC2755_1262).
L-Glutamate <=> N-Acetyl-L-glutamate. Acetyl-CoA + L-Glutamate <=> CoA + N-Acetyl-L-glutamate (R00259, EC 2.3.1.1). Catalysed by glutamate N-acetyltransferase / amino-acid N-acetyltransferase: argJ (LMOSLCC2755_1599).
N-Acetyl-L-glutamate <=> N-Acetyl-L-glutamate 5-phosphate. ATP + N-Acetyl-L-glutamate <=> ADP + N-Acetyl-L-glutamate 5-phosphate (R02649, EC 2.7.2.8). Catalysed by acetylglutamate kinase: argB (LMOSLCC2755_1598).
Uroporphyrinogen I <=> Coproporphyrinogen I. Uroporphyrinogen I <=> Coproporphyrinogen I + 4 CO2 (R04972, EC 4.1.1.37). Catalysed by uroporphyrinogen decarboxylase: hemE.
Coproporphyrinogen III <=> Coproporphyrin III. Coproporphyrinogen III + 3 Oxygen <=> Coproporphyrin III + 3 Hydrogen peroxide (R04178, EC 1.3.3.15). Catalysed by protoporphyrinogen/coproporphyrinogen III oxidase: hemG.
Heme <=> Heme O. Heme + H2O + trans,trans-Farnesyl diphosphate <=> Heme O + Diphosphate (R07411, EC 2.5.1.141). Catalysed by heme o synthase: ctaB (LMOSLCC2755_2119).
Heme O <=> Heme A. Heme O + H2O + 2 Acceptor <=> Heme A + 2 Reduced acceptor (R07412, EC 1.17.99.9). Catalysed by heme a synthase: ctaA (LMOSLCC2755_2120).
Heme <=> 5-Oxo-delta-bilirubin. Heme + 5 Reduced acceptor + 4 Oxygen <=> 5-Oxo-delta-bilirubin + Fe2+ + Formaldehyde + 5 Acceptor + 4 H2O (R10468, EC 1.14.99.48). Catalysed by heme oxygenase (staphylobilin-producing): LMOSLCC2755_0482.
3-Phospho-D-glycerate <=> 3-Phospho-D-glyceroyl phosphate. ATP + 3-Phospho-D-glycerate <=> ADP + 3-Phospho-D-glyceroyl phosphate (R01512, EC 2.7.2.3). Catalysed by phosphoglycerate kinase: pgk (LMOSLCC2755_2462).
3-Phospho-D-glycerate <=> 3-Phosphonooxypyruvate. 3-Phospho-D-glycerate + NAD+ <=> 3-Phosphonooxypyruvate + NADH + H+ (R01513, EC 1.1.1.95). Catalysed by D-3-phosphoglycerate dehydrogenase / 2-oxoglutarate reductase: LMOSLCC2755_2845.
L-Serine <=> Pyruvate. L-Serine <=> Pyruvate + Ammonia (R00220, EC 4.3.1.17, 4.3.1.19). Catalysed by L-serine dehydratase: sdhA (LMOSLCC2755_1873), sdhB (LMOSLCC2755_1874); threonine dehydratase: ilvA (LMOSLCC2755_2044).
O-Phospho-L-serine <=> 3-Phosphonooxypyruvate. O-Phospho-L-serine + 2-Oxoglutarate <=> 3-Phosphonooxypyruvate + L-Glutamate (R04173, EC 2.6.1.52). Catalysed by phosphoserine aminotransferase: serC (LMOSLCC2755_2846).
L-Cystathionine <=> L-Homocysteine. L-Cystathionine + H2O <=> L-Homocysteine + Ammonia + Pyruvate (R01286, EC 4.4.1.13). Catalysed by cysteine-S-conjugate beta-lyase: metC-1 (LMOSLCC2755_1691); cysteine-S-conjugate beta-lyase: LMOSLCC2755_2375.
L-Homocysteine <=> L-Methionine. 5-Methyltetrahydrofolate + L-Homocysteine <=> Tetrahydrofolate + L-Methionine (R00946, EC 2.1.1.13). Catalysed by methionine synthase / methylenetetrahydrofolate reductase (NADH): LMOSLCC2755_1690.
2-(2'-Methylthio)ethylmalic acid <=> 3-(2'-Methylthio)ethylmalic acid (R08620, EC 4.2.1.170). Catalysed by 3-isopropylmalate/(R)-2-methylmalate dehydratase large subunit: leuC.
2-Oxo-5-methylthiopentanoic acid <=> Homomethionine. 2-Oxo-5-methylthiopentanoic acid + L-Amino acid <=> Homomethionine + 2-Oxo acid (R08622, EC 2.6.1.-). Catalysed by branched-chain amino acid aminotransferase: ilvE.
L-Homocysteine <=> L-Methionine. 5-Methyltetrahydropteroyltri-L-glutamate + L-Homocysteine <=> Tetrahydropteroyltri-L-glutamate + L-Methionine (R04405, EC 2.1.1.14). Catalysed by 5-methyltetrahydropteroyltriglutamate--homocysteine methyltransferase: metE (LMOSLCC2755_1693).
D-Glycerate <=> 2-Phospho-D-glycerate. D-Glycerate + ATP <=> 2-Phospho-D-glycerate + ADP (R08572, EC 2.7.1.165). Catalysed by glycerate 2-kinase: garK-1 (LMOSLCC2755_2759), garK-2 (LMOSLCC2755_2853).
2-Phospho-D-glycerate <=> Phosphoenolpyruvate. 2-Phospho-D-glycerate <=> Phosphoenolpyruvate + H2O (R00658, EC 4.2.1.11). Catalysed by enolase 1/2/3: eno (LMOSLCC2755_2459).
2-Phospho-D-glycerate <=> 3-Phospho-D-glycerate (R01518, EC 5.4.2.11, 5.4.2.12). Catalysed by 2,3-bisphosphoglycerate-dependent phosphoglycerate mutase: gpm (LMOSLCC2755_2273); 2,3-bisphosphoglycerate-independent phosphoglycerate mutase: pgm (LMOSLCC2755_2460).
Ammonia <=> Carbamoyl phosphate. ATP + Ammonia + HCO3- <=> ADP + Carbamoyl phosphate + H2O (R00150, EC 2.7.2.2). Catalysed by carbamate kinase: arcC (LMOSLCC2755_0044).
Ammonia <=> L-Glutamine. L-Glutamine + H2O <=> L-Glutamate + Ammonia (R00256, EC 3.5.1.2, 6.3.5.5). Catalysed by carbamoyl-phosphate synthase large subunit: carB; carbamoyl-phosphate synthase small subunit: carA; phosphoribosylformylglycinamidine synthase subunit PurQ / glutaminase: purQ (LMOSLCC2755_1828).
L-Proline <=> (S)-1-Pyrroline-5-carboxylate. L-Proline + NAD+ <=> (S)-1-Pyrroline-5-carboxylate + NADH + H+ (R01248, EC 1.5.1.2). Catalysed by pyrroline-5-carboxylate reductase: proC (LMOSLCC2755_0394), proG (LMOSLCC2755_1390).
L-Proline <=> (S)-1-Pyrroline-5-carboxylate. L-Proline + NADP+ <=> (S)-1-Pyrroline-5-carboxylate + NADPH + H+ (R01251, EC 1.5.1.2). Catalysed by pyrroline-5-carboxylate reductase: proC, proG.
ATP + Glycerol <=> ADP + sn-Glycerol 3-phosphate (R00847, EC 2.7.1.30). Catalysed by glycerol kinase: glpK-1 (LMOSLCC2755_1036), glpK (LMOSLCC2755_1545).
Links Glycerol and Glycerone. Glycerol + NAD+ <=> Glycerone + NADH + H+ (R01034, EC 1.1.1.6). Catalysed by glycerol dehydrogenase: LMOSLCC2755_0345.
Phosphatidate <=> CDP-diacylglycerol. CTP + Phosphatidate <=> Diphosphate + CDP-diacylglycerol (R01799, EC 2.7.7.41). Catalysed by phosphatidate cytidylyltransferase: cdsA (LMOSLCC2755_1318).
Phosphatidate <=> 1-Acyl-sn-glycerol 3-phosphate. Phosphatidate + CoA <=> 1-Acyl-sn-glycerol 3-phosphate + Acyl-CoA (R02241, EC 2.3.1.51). Catalysed by 1-acyl-sn-glycerol-3-phosphate acyltransferase: LMOSLCC2755_1657.
Phosphatidylcholine <=> 1,2-Diacyl-sn-glycerol. Phosphatidylcholine + H2O <=> 1,2-Diacyl-sn-glycerol + Choline phosphate (R01312, EC 3.1.4.3). Catalysed by phospholipase C: plcB (LMOSLCC2755_0204).
1,2-Diacyl-sn-glycerol <=> Phosphatidate. ATP + 1,2-Diacyl-sn-glycerol <=> ADP + Phosphatidate (R02240, EC 2.7.1.107). Catalysed by diacylglycerol kinase (ATP): LMOSLCC2755_1811.
Phosphatidylethanolamine <=> 1,2-Diacyl-sn-glycerol. Phosphatidylethanolamine + H2O <=> 1,2-Diacyl-sn-glycerol + Ethanolamine phosphate (R02052, EC 3.1.4.3). Catalysed by phospholipase C: plcB.
ADP <=> ATP. ATP + NDP <=> ADP + Nucleoside triphosphate (R00331, EC 2.7.4.6). Catalysed by nucleoside-diphosphate kinase: ndk (LMOSLCC2755_1989).
L-Glutamate 5-semialdehyde <=> L-Glutamyl 5-phosphate. L-Glutamate 5-semialdehyde + Orthophosphate + NADP+ <=> L-Glutamyl 5-phosphate + NADPH + H+ (R03313, EC 1.2.1.41). Catalysed by glutamate-5-semialdehyde dehydrogenase: proA (LMOSLCC2755_1261).
N-Acetyl-L-glutamate 5-semialdehyde <=> N-Acetyl-L-glutamate 5-phosphate. N-Acetyl-L-glutamate 5-semialdehyde + Orthophosphate + NADP+ <=> N-Acetyl-L-glutamate 5-phosphate + NADPH + H+ (R03443, EC 1.2.1.38). Catalysed by N-acetyl-gamma-glutamyl-phosphate reductase: argC (LMOSLCC2755_1600).
sn-Glycerol 3-phosphate <=> Glycerone phosphate. sn-Glycerol 3-phosphate + NAD+ <=> Glycerone phosphate + NADH + H+ (R00842, EC 1.1.1.94). Catalysed by glycerol-3-phosphate dehydrogenase (NAD(P)+): gpsA (LMOSLCC2755_1996).
sn-Glycerol 3-phosphate <=> Glycerone phosphate. sn-Glycerol 3-phosphate + NADP+ <=> Glycerone phosphate + NADPH + H+ (R00844, EC 1.1.1.94). Catalysed by glycerol-3-phosphate dehydrogenase (NAD(P)+): gpsA.
sn-Glycerol 3-phosphate <=> Glycerone phosphate. sn-Glycerol 3-phosphate + FAD <=> Glycerone phosphate + FADH2 (R00848, EC 1.1.5.3). Catalysed by glycerol-3-phosphate dehydrogenase: glpD (LMOSLCC2755_1296).
sn-Glycerol 3-phosphate <=> 1-Acyl-sn-glycerol 3-phosphate. Acyl phosphate + sn-Glycerol 3-phosphate <=> 1-Acyl-sn-glycerol 3-phosphate + Orthophosphate (R12241, EC 2.3.1.275). Catalysed by acyl phosphate:glycerol-3-phosphate acyltransferase: LMOSLCC2755_1287.
D-Ribulose 5-phosphate <=> D-Xylulose 5-phosphate (R01529, EC 5.1.3.1). Catalysed by ribulose-phosphate 3-epimerase: LMOSLCC2755_0498, rpe-1 (LMOSLCC2755_0504), rpe-2 (LMOSLCC2755_1879), rpe-3 (LMOSLCC2755_2679), LMOSLCC2755_2681.
2-Polyprenyl-6-methoxy-1,4-benzoquinone <=> 2-Polyprenyl-3-methyl-6-methoxy-1,4-benzoquinone. 2-Polyprenyl-6-methoxy-1,4-benzoquinone + S-Adenosyl-L-methionine <=> 2-Polyprenyl-3-methyl-6-methoxy-1,4-benzoquinone + S-Adenosyl-L-homocysteine (R08774). Catalysed by demethylmenaquinone methyltransferase / 2-methoxy-6-polyprenyl-1,4-benzoquinol methylase: menH.
D-Fructose 6-phosphate <=> D-Fructose 1,6-bisphosphate. ATP + D-Fructose 6-phosphate <=> ADP + D-Fructose 1,6-bisphosphate (R00756, EC 2.7.1.11). Catalysed by 6-phosphofructokinase 1: pfk (LMOSLCC2755_1579).
D-Fructose 1,6-bisphosphate <=> Glycerone phosphate + D-Glyceraldehyde 3-phosphate (R01068, EC 4.1.2.13). Catalysed by fructose-bisphosphate aldolase, class II: LMOSLCC2755_0361, LMOSLCC2755_2199, LMOSLCC2755_2200.
D-Glyceraldehyde 3-phosphate <=> Glycerone phosphate (R01015, EC 5.3.1.1). Catalysed by triosephosphate isomerase (TIM): tpiA-1 (LMOSLCC2755_0347), tpi (LMOSLCC2755_2461).
D-Glyceraldehyde 3-phosphate <=> 3-Phospho-D-glyceroyl phosphate. D-Glyceraldehyde 3-phosphate + Orthophosphate + NAD+ <=> 3-Phospho-D-glyceroyl phosphate + NADH + H+ (R01061, EC 1.2.1.12). Catalysed by glyceraldehyde 3-phosphate dehydrogenase (phosphorylating): gap (LMOSLCC2755_2463).
D-Glyceraldehyde 3-phosphate + D-Fructose 6-phosphate <=> D-Erythrose 4-phosphate + D-Xylulose 5-phosphate. D-Fructose 6-phosphate + D-Glyceraldehyde 3-phosphate <=> D-Erythrose 4-phosphate + D-Xylulose 5-phosphate (R01067, EC 2.2.1.1). Catalysed by transketolase: tkt-1 (LMOSLCC2755_0343), LMOSLCC2755_1034, LMOSLCC2755_1035, tkt-2 (LMOSLCC2755_1308), tkt-3 (LMOSLCC2755_2680).
D-Glyceraldehyde 3-phosphate + Sedoheptulose 7-phosphate <=> D-Xylulose 5-phosphate + D-Ribose 5-phosphate. Sedoheptulose 7-phosphate + D-Glyceraldehyde 3-phosphate <=> D-Ribose 5-phosphate + D-Xylulose 5-phosphate (R01641, EC 2.2.1.1). Catalysed by transketolase: tkt-1, LMOSLCC2755_1034, LMOSLCC2755_1035, tkt-2, tkt-3.
D-Ribose 5-phosphate <=> 5-Phospho-alpha-D-ribose 1-diphosphate. ATP + D-Ribose 5-phosphate <=> AMP + 5-Phospho-alpha-D-ribose 1-diphosphate (R01049, EC 2.7.6.1). Catalysed by ribose-phosphate pyrophosphokinase: prs-1 (LMOSLCC2755_0198), prs-2 (LMOSLCC2755_0508).
D-Ribose 5-phosphate <=> D-Ribulose 5-phosphate (R01056, EC 5.3.1.6). Catalysed by ribose 5-phosphate isomerase A: rpiA (LMOSLCC2755_0977); ribose 5-phosphate isomerase B: rpiB-1 (LMOSLCC2755_0346), rpiB-2 (LMOSLCC2755_0497), rpiB-3 (LMOSLCC2755_2682), rpiB-4 (LMOSLCC2755_2694).
D-Glyceraldehyde 3-phosphate + Sedoheptulose 7-phosphate <=> D-Erythrose 4-phosphate + D-Fructose 6-phosphate. Sedoheptulose 7-phosphate + D-Glyceraldehyde 3-phosphate <=> D-Erythrose 4-phosphate + D-Fructose 6-phosphate (R08575, EC 2.2.1.2). Catalysed by transaldolase: talC-1 (LMOSLCC2755_0344), talC-2 (LMOSLCC2755_2766).
D-Fructose 6-phosphate <=> D-Fructose 1,6-bisphosphate. D-Fructose 1,6-bisphosphate + H2O <=> D-Fructose 6-phosphate + Orthophosphate (R00762, EC 3.1.3.11). Catalysed by fructose-1,6-bisphosphatase III: fbp (LMOSLCC2755_0828).
2-Oxoadipate <=> Glutaryl-CoA. 2-Oxoadipate + CoA + NAD+ <=> Glutaryl-CoA + CO2 + NADH + H+ (R01933, EC 1.2.1.-). Catalysed by dihydrolipoyl dehydrogenase: pdhD, LMOSLCC2755_1373.
Indole <=> L-Tryptophan. L-Serine + Indole <=> L-Tryptophan + H2O (R00674, EC 4.2.1.20). Catalysed by tryptophan synthase alpha chain: trpA; tryptophan synthase beta chain: trpB.
2,3,4,5-Tetrahydrodipicolinate <=> N-Acetyl-L-2-amino-6-oxopimelate. 2,3,4,5-Tetrahydrodipicolinate + Acetyl-CoA + H2O <=> N-Acetyl-L-2-amino-6-oxopimelate + CoA (R04364, EC 2.3.1.89). Catalysed by tetrahydrodipicolinate N-acetyltransferase: LMOSLCC2755_1013.
L-Arginine <=> L-Citrulline. L-Arginine + H2O <=> L-Citrulline + Ammonia (R00552, EC 3.5.3.6). Catalysed by arginine deiminase: arcA (LMOSLCC2755_0048).
Agmatine <=> N-Carbamoylputrescine. Agmatine + H2O <=> N-Carbamoylputrescine + Ammonia (R01416, EC 3.5.3.12). Catalysed by agmatine deiminase: LMOSLCC2755_0043, LMOSLCC2755_0045.
Prephenate <=> 3-(4-Hydroxyphenyl)pyruvate. Prephenate + NAD+ <=> 3-(4-Hydroxyphenyl)pyruvate + CO2 + NADH + H+ (R01728, EC 1.3.1.12). Catalysed by prephenate dehydrogenase: tyrA (LMOSLCC2755_1984).
Isocitrate <=> Oxalosuccinate. Isocitrate + NADP+ <=> Oxalosuccinate + NADPH + H+ (R01899, EC 1.1.1.42). Catalysed by isocitrate dehydrogenase: citC (LMOSLCC2755_1574).
Oxalosuccinate <=> 2-Oxoglutarate. Oxalosuccinate <=> 2-Oxoglutarate + CO2 (R00268, EC 1.1.1.42). Catalysed by isocitrate dehydrogenase: citC.
(S)-Malate <=> Fumarate. (S)-Malate <=> Fumarate + H2O (R01082, EC 4.2.1.2). Catalysed by fumarate hydratase, class II: fumC (LMOSLCC2755_2293).
D-Glucose 1-phosphate <=> alpha-D-Glucose 6-phosphate (R00959, EC 5.4.2.2). Catalysed by phosphoglucomutase: LMOSLCC2755_2480.
alpha-D-Glucose 6-phosphate <=> beta-D-Glucose 6-phosphate (R02739, EC 5.3.1.9). Catalysed by glucose-6-phosphate isomerase: pgi (LMOSLCC2755_2372).
beta-D-Glucose 6-phosphate <=> D-Glucono-1,5-lactone 6-phosphate. beta-D-Glucose 6-phosphate + NADP+ <=> D-Glucono-1,5-lactone 6-phosphate + NADPH + H+ (R02736, EC 1.1.1.363, 1.1.1.49). Catalysed by glucose-6-phosphate 1-dehydrogenase: zwf (LMOSLCC2755_2031).
D-Glucono-1,5-lactone 6-phosphate <=> 6-Phospho-D-gluconate. D-Glucono-1,5-lactone 6-phosphate + H2O <=> 6-Phospho-D-gluconate (R02035, EC 3.1.1.31). Catalysed by 6-phosphogluconolactonase: LMOSLCC2755_0563.
6-Phospho-D-gluconate <=> D-Ribulose 5-phosphate. 6-Phospho-D-gluconate + NADP+ <=> D-Ribulose 5-phosphate + CO2 + NADPH + H+ (R01528, EC 1.1.1.44). Catalysed by 6-phosphogluconate dehydrogenase: gnd (LMOSLCC2755_1379).
6-Phospho-D-gluconate <=> D-Ribulose 5-phosphate. 6-Phospho-D-gluconate + NAD+ <=> D-Ribulose 5-phosphate + CO2 + NADH + H+ (R10221, EC 1.1.1.343). Catalysed by 6-phosphogluconate dehydrogenase: gnd.
beta-D-Glucose 6-phosphate <=> D-Glucono-1,5-lactone 6-phosphate. beta-D-Glucose 6-phosphate + NAD+ <=> D-Glucono-1,5-lactone 6-phosphate + NADH + H+ (R10907, EC 1.1.1.363). Catalysed by glucose-6-phosphate 1-dehydrogenase: zwf.
alpha-D-Glucose 6-phosphate <=> beta-D-Fructose 6-phosphate (R02740, EC 5.3.1.9). Catalysed by glucose-6-phosphate isomerase: pgi.
alpha-D-Glucose 6-phosphate <=> D-Fructose 6-phosphate (R13199, EC 5.3.1.9). Catalysed by glucose-6-phosphate isomerase: pgi.
D-Glucose 1-phosphate <=> D-Glucose 6-phosphate (R08639, EC 5.4.2.2). Catalysed by phosphoglucomutase: LMOSLCC2755_2480.
D-Glucose 6-phosphate <=> D-Glucose. ATP + D-Glucose <=> ADP + D-Glucose 6-phosphate (R00299, EC 2.7.1.2). Catalysed by glucokinase: glcK (LMOSLCC2755_1341).
D-Gluconic acid <=> 6-Phospho-D-gluconate. ATP + D-Gluconic acid <=> ADP + 6-Phospho-D-gluconate (R01737, EC 2.7.1.12). Catalysed by gluconokinase: gntK (LMOSLCC2755_2735).
D-Glucose 6-phosphate <=> D-Fructose 6-phosphate (R00771, EC 5.3.1.9). Catalysed by glucose-6-phosphate isomerase: pgi.
1D-myo-Inositol 3-phosphate <=> myo-Inositol. 1D-myo-Inositol 3-phosphate + H2O <=> myo-Inositol + Orthophosphate (R01187, EC 3.1.3.25). Catalysed by myo-inositol-1(or 4)-monophosphatase: LMOSLCC2755_1064.
Starch <=> Maltose + Dextrin. Starch <=> Dextrin + Maltose (R02112, EC 3.2.1.133). Catalysed by cyclomaltodextrinase / maltogenic alpha-amylase / neopullulanase: LMOSLCC2755_2191.
Maltodextrin <=> Maltose. Maltodextrin + H2O <=> Maltose (R11262, EC 3.2.1.133). Catalysed by cyclomaltodextrinase / maltogenic alpha-amylase / neopullulanase: LMOSLCC2755_2191.
L-Homoserine <=> O-Succinyl-L-homoserine. Succinyl-CoA + L-Homoserine <=> CoA + O-Succinyl-L-homoserine (R01777, EC 2.3.1.46). Catalysed by homoserine O-acetyltransferase/O-succinyltransferase: metX (LMOSLCC2755_0600).
O-Succinyl-L-homoserine <=> Succinate + L-Cystathionine. O-Succinyl-L-homoserine + L-Cysteine <=> L-Cystathionine + Succinate (R03260, EC 2.5.1.48). Catalysed by cystathionine gamma-synthase: metC-2 (LMOSLCC2755_1692).
L-Threonine <=> 2-Oxobutanoate. L-Threonine <=> 2-Oxobutanoate + Ammonia (R00996, EC 4.3.1.19). Catalysed by threonine dehydratase: ilvA.
Penicillin <=> 6-Aminopenicillanate. Penicillin + H2O <=> Carboxylate + 6-Aminopenicillanate (R02170, EC 3.5.1.11). Catalysed by penicillin V amidase: LMOSLCC2755_0451.
Fe-coproporphyrin III <=> Coproporphyrin III. Fe-coproporphyrin III + 2 H+ <=> Coproporphyrin III + Fe2+ (R11329, EC 4.99.1.9). Catalysed by protoporphyrin/coproporphyrin ferrochelatase: hemH.
Aminofructose 6-phosphate <=> Iminoerythrose 4-phosphate. Aminofructose 6-phosphate + D-Ribose 5-phosphate <=> Iminoerythrose 4-phosphate + Sedoheptulose 7-phosphate (R06590, EC 2.2.1.1). Catalysed by transketolase: tkt-1, LMOSLCC2755_1034, LMOSLCC2755_1035, tkt-2, tkt-3.
AMP <=> ADP. ATP + AMP <=> 2 ADP (R00127, EC 2.7.4.3). Catalysed by adenylate kinase: adk (LMOSLCC2755_2624).
IMP <=> 1-(5'-Phosphoribosyl)-5-formamido-4-imidazolecarboxamide. IMP + H2O <=> 1-(5'-Phosphoribosyl)-5-formamido-4-imidazolecarboxamide (R01127, EC 3.5.4.10). Catalysed by phosphoribosylaminoimidazolecarboxamide formyltransferase / IMP cyclohydrolase: purH (LMOSLCC2755_1823).
IMP <=> Xanthosine 5'-phosphate. IMP + NAD+ + H2O <=> Xanthosine 5'-phosphate + NADH + H+ (R01130, EC 1.1.1.205). Catalysed by IMP dehydrogenase: LMOSLCC2755_0144, guaB (LMOSLCC2755_2781).
Xanthosine 5'-phosphate <=> Xanthine. Xanthosine 5'-phosphate + Diphosphate <=> Xanthine + 5-Phospho-alpha-D-ribose 1-diphosphate (R02142, EC 2.4.2.22, 2.4.2.8). Catalysed by xanthine phosphoribosyltransferase: xpt (LMOSLCC2755_1945); bifunctional protein TilS/HprT: LMOSLCC2755_0217.
Xanthosine 5'-phosphate <=> Xanthosine. Xanthosine 5'-phosphate + H2O <=> Xanthosine + Orthophosphate (R02719, EC 3.1.3.5). Catalysed by 5'-nucleotidase: LMOSLCC2755_0142.
Xanthosine <=> Xanthine. Xanthosine + Orthophosphate <=> Xanthine + alpha-D-Ribose 1-phosphate (R02297, EC 2.4.2.1). Catalysed by purine-nucleoside phosphorylase: punA (LMOSLCC2755_2013); purine-nucleoside phosphorylase: deoD (LMOSLCC2755_1917).
L-Asparagine <=> L-Aspartate. L-Asparagine + H2O <=> L-Aspartate + Ammonia (R00485, EC 3.5.1.1). Catalysed by L-asparaginase: ansA (LMOSLCC2755_2000).
L-Asparagine <=> L-Aspartate. ATP + L-Aspartate + L-Glutamine + H2O <=> AMP + Diphosphate + L-Asparagine + L-Glutamate (R00578, EC 6.3.5.4). Catalysed by asparagine synthase (glutamine-hydrolysing): asnB (LMOSLCC2755_1675).
(S)-Lactate <=> Pyruvate. (S)-Lactate + NAD+ <=> Pyruvate + NADH + H+ (R00703, EC 1.1.1.27). Catalysed by L-lactate dehydrogenase: ldh-1 (LMOSLCC2755_0208), ldh-2 (LMOSLCC2755_1541), LMOSLCC2755_1679.
Ethanol <=> Acetaldehyde. Ethanol + NAD+ <=> Acetaldehyde + NADH + H+ (R00754, EC 1.1.1.1). Catalysed by acetaldehyde dehydrogenase / alcohol dehydrogenase: adhE (LMOSLCC2755_1644).
5-Phosphoribosylamine <=> 5-Phospho-alpha-D-ribose 1-diphosphate. 5-Phosphoribosylamine + Diphosphate + L-Glutamate <=> L-Glutamine + 5-Phospho-alpha-D-ribose 1-diphosphate + H2O (R01072, EC 2.4.2.14). Catalysed by amidophosphoribosyltransferase: purF (LMOSLCC2755_1826).
L-Leucine <=> 4-Methyl-2-oxopentanoate. L-Leucine + 2-Oxoglutarate <=> 4-Methyl-2-oxopentanoate + L-Glutamate (R01090, EC 2.6.1.42). Catalysed by branched-chain amino acid aminotransferase: ilvE.
alpha-D-Glucose <=> beta-D-Glucose (R01602, EC 5.1.3.3). Catalysed by aldose 1-epimerase: mro (LMOSLCC2755_2481).
beta-D-Glucose <=> beta-D-Glucose 6-phosphate. ATP + beta-D-Glucose <=> ADP + beta-D-Glucose 6-phosphate (R01600, EC 2.7.1.2). Catalysed by glucokinase: glcK.
Apo-[acyl-carrier protein] <=> Acyl-carrier protein. CoA + Apo-[acyl-carrier protein] <=> Adenosine 3',5'-bisphosphate + Acyl-carrier protein (R01625, EC 2.7.8.7). Catalysed by holo-[acyl-carrier protein] synthase: acpS (LMOSLCC2755_0884).
alpha-D-Glucose <=> alpha-D-Glucose 6-phosphate. ATP + alpha-D-Glucose <=> ADP + alpha-D-Glucose 6-phosphate (R01786, EC 2.7.1.2). Catalysed by glucokinase: glcK.
N-Acetylornithine <=> N-Acetyl-L-glutamate 5-semialdehyde. N-Acetylornithine + 2-Oxoglutarate <=> N-Acetyl-L-glutamate 5-semialdehyde + L-Glutamate (R02283, EC 2.6.1.11). Catalysed by acetylornithine/N-succinyldiaminopimelate aminotransferase: argD (LMOSLCC2755_1597).
Prunasin <=> Mandelonitrile. Prunasin + H2O <=> Mandelonitrile + D-Glucose (R02558, EC 3.2.1.21). Catalysed by beta-glucosidase: bglX-1, bglX-2; beta-glucosidase: LMOSLCC2755_0369.
N6-Acetyl-LL-2,6-diaminoheptanedioate <=> LL-2,6-Diaminoheptanedioate. N6-Acetyl-LL-2,6-diaminoheptanedioate + H2O <=> Acetate + LL-2,6-Diaminoheptanedioate (R02733, EC 3.5.1.47). Catalysed by N-acetyldiaminopimelate deacetylase: LMOSLCC2755_1014.
Prunasin <=> Amygdalin. Prunasin + D-Glucose <=> Amygdalin + H2O (R02985, EC 3.2.1.21). Catalysed by beta-glucosidase: bglX-1, bglX-2; beta-glucosidase: LMOSLCC2755_0369.
Links (S)-2-Methylbutanoyl-CoA and CoA. (S)-2-Methylbutanoyl-CoA + Enzyme N6-(dihydrolipoyl)lysine <=> CoA + [Dihydrolipoyllysine-residue (2-methylpropanoyl)transferase] S-(2-methylbutanoyl)dihydrolipoyllysine (R03174, EC 2.3.1.168). Catalysed by 2-oxoisovalerate dehydrogenase E2 component (dihydrolipoyl transacylase): bfmBB (LMOSLCC2755_1376).
5-Phosphoribosylamine <=> 5'-Phosphoribosylglycinamide. ATP + 5-Phosphoribosylamine + Glycine <=> ADP + Orthophosphate + 5'-Phosphoribosylglycinamide (R04144, EC 6.3.4.13). Catalysed by phosphoribosylamine---glycine ligase: purD (LMOSLCC2755_1822).
5'-Phosphoribosylglycinamide <=> 5'-Phosphoribosyl-N-formylglycinamide. 10-Formyltetrahydrofolate + 5'-Phosphoribosylglycinamide <=> Tetrahydrofolate + 5'-Phosphoribosyl-N-formylglycinamide (R04325, EC 2.1.2.2). Catalysed by phosphoribosylglycinamide formyltransferase 1: purN (LMOSLCC2755_1824).
5'-Phosphoribosyl-N-formylglycinamide <=> 2-(Formamido)-N1-(5'-phosphoribosyl)acetamidine. ATP + 5'-Phosphoribosyl-N-formylglycinamide + L-Glutamine + H2O <=> ADP + Orthophosphate + 2-(Formamido)-N1-(5'-phosphoribosyl)acetamidine + L-Glutamate (R04463, EC 6.3.5.3). Catalysed by phosphoribosylformylglycinamidine synthase subunit PurS: purS (LMOSLCC2755_1829); phosphoribosylformylglycinamidine synthase subunit PurQ / glutaminase: purQ; phosphoribosylformylglycinamidine synthase subunit PurL: purL (LMOSLCC2755_1827).
2-(Formamido)-N1-(5'-phosphoribosyl)acetamidine <=> Aminoimidazole ribotide. ATP + 2-(Formamido)-N1-(5'-phosphoribosyl)acetamidine <=> ADP + Orthophosphate + Aminoimidazole ribotide (R04208, EC 6.3.3.1). Catalysed by phosphoribosylformylglycinamidine cyclo-ligase: purM (LMOSLCC2755_1825).
Aminoimidazole ribotide <=> 5-Carboxyamino-1-(5-phospho-D-ribosyl)imidazole. ATP + Aminoimidazole ribotide + HCO3- <=> ADP + Orthophosphate + 5-Carboxyamino-1-(5-phospho-D-ribosyl)imidazole (R07404, EC 6.3.4.18). Catalysed by 5-(carboxyamino)imidazole ribonucleotide synthase: purK (LMOSLCC2755_1832).
5-Carboxyamino-1-(5-phospho-D-ribosyl)imidazole <=> 1-(5-Phospho-D-ribosyl)-5-amino-4-imidazolecarboxylate (R07405, EC 5.4.99.18). Catalysed by 5-(carboxyamino)imidazole ribonucleotide mutase: purE (LMOSLCC2755_1833).
1-(5-Phospho-D-ribosyl)-5-amino-4-imidazolecarboxylate <=> 1-(5'-Phosphoribosyl)-5-amino-4-(N-succinocarboxamide)-imidazole. ATP + 1-(5-Phospho-D-ribosyl)-5-amino-4-imidazolecarboxylate + L-Aspartate <=> ADP + Orthophosphate + 1-(5'-Phosphoribosyl)-5-amino-4-(N-succinocarboxamide)-imidazole (R04591, EC 6.3.2.6). Catalysed by phosphoribosylaminoimidazole-succinocarboxamide synthase: purC (LMOSLCC2755_1830).
1-(5'-Phosphoribosyl)-5-amino-4-(N-succinocarboxamide)-imidazole <=> 1-(5'-Phosphoribosyl)-5-amino-4-imidazolecarboxamide. 1-(5'-Phosphoribosyl)-5-amino-4-(N-succinocarboxamide)-imidazole <=> Fumarate + 1-(5'-Phosphoribosyl)-5-amino-4-imidazolecarboxamide (R04559, EC 4.3.2.2). Catalysed by adenylosuccinate lyase: purB (LMOSLCC2755_1831).
1-(5'-Phosphoribosyl)-5-amino-4-imidazolecarboxamide <=> 1-(5'-Phosphoribosyl)-5-formamido-4-imidazolecarboxamide. 10-Formyltetrahydrofolate + 1-(5'-Phosphoribosyl)-5-amino-4-imidazolecarboxamide <=> Tetrahydrofolate + 1-(5'-Phosphoribosyl)-5-formamido-4-imidazolecarboxamide (R04560, EC 2.1.2.3). Catalysed by phosphoribosylaminoimidazolecarboxamide formyltransferase / IMP cyclohydrolase: purH.
N6-Acetyl-LL-2,6-diaminoheptanedioate <=> N-Acetyl-L-2-amino-6-oxopimelate. N6-Acetyl-LL-2,6-diaminoheptanedioate + 2-Oxoglutarate <=> N-Acetyl-L-2-amino-6-oxopimelate + L-Glutamate (R04467, EC 2.6.1.-). Catalysed by aminotransferase: LMOSLCC2755_1008.
2-Octaprenyl-6-methoxy-1,4-benzoquinone <=> 2-Octaprenyl-3-methyl-6-methoxy-1,4-benzoquinone. 2-Octaprenyl-6-methoxy-1,4-benzoquinone + S-Adenosyl-L-methionine <=> 2-Octaprenyl-3-methyl-6-methoxy-1,4-benzoquinone + S-Adenosyl-L-homocysteine (R04990). Catalysed by demethylmenaquinone methyltransferase / 2-methoxy-6-polyprenyl-1,4-benzoquinol methylase: menH.
Links Sinigrin and Sinigrin-6-phosphate. Sinigrin + Protein N(pi)-phospho-L-histidine <=> Sinigrin-6-phosphate + Protein histidine (R13791, EC 2.7.1.-). Catalysed by beta-glucoside PTS system EIICBA component: LMOSLCC2755_0027, LMOSLCC2755_1037, LMOSLCC2755_2796.
UDP-glucose <=> D-Glucose 1-phosphate. UTP + D-Glucose 1-phosphate <=> Diphosphate + UDP-glucose (R00289, EC 2.7.7.9). Catalysed by UTP--glucose-1-phosphate uridylyltransferase: galU (LMOSLCC2755_1076).
D-Fructose <=> D-Fructose 6-phosphate. ATP + D-Fructose <=> ADP + D-Fructose 6-phosphate (R00760, EC 2.7.1.4). Catalysed by fructokinase: scrK (LMOSLCC2755_0813).
Sucrose <=> D-Fructose. Sucrose + H2O <=> D-Fructose + D-Glucose (R00801, EC 3.2.1.20). Catalysed by alpha-glucosidase: LMOSLCC2755_0182.
(S)-3-Methyl-2-oxopentanoic acid + Enzyme N6-(lipoyl)lysine <=> [Dihydrolipoyllysine-residue (2-methylpropanoyl)transferase] S-(2-methylbutanoyl)dihydrolipoyllysine + CO2 (R04225, EC 1.2.4.4). Catalysed by 2-oxoisovalerate dehydrogenase E1 component subunit alpha: bfmBAA (LMOSLCC2755_1374); 2-oxoisovalerate dehydrogenase E1 component subunit beta: bfmBAB (LMOSLCC2755_1375).
Enzyme N6-(dihydrolipoyl)lysine + NAD+ <=> Enzyme N6-(lipoyl)lysine + NADH + H+ (R07618, EC 1.8.1.4). Catalysed by dihydrolipoyl dehydrogenase: pdhD, LMOSLCC2755_1373.
Sinigrin-6-phosphate + H2O <=> Allyl isothiocyanate + Sulfate + D-Glucose 6-phosphate (R13792, EC 3.2.1.86). Catalysed by 6-phospho-beta-glucosidase: LMOSLCC2755_0018, LMOSLCC2755_0261, LMOSLCC2755_0276, LMOSLCC2755_0323, LMOSLCC2755_0579, bglH (LMOSLCC2755_0918), LMOSLCC2755_2784, bglA (LMOSLCC2755_2795).

Other genes on the map:
ppdK (LMOSLCC2755_1928): pyruvate phosphate dikinase [K01006; EC 2.7.9.1]
plsX (LMOSLCC2755_1870): fatty acid/phospholipid synthesis protein [K03621; EC 2.3.1.274]

Modules complete in this genome:
Valine/isoleucine biosynthesis, pyruvate => valine / 2-oxobutanoate => isoleucine (M00019)
Cysteine biosynthesis, serine => cysteine (M00021)
Shikimate pathway, phosphoenolpyruvate + erythrose-4P => chorismate (M00022)
Tryptophan biosynthesis, chorismate => tryptophan (M00023)
C10-C20 isoprenoid biosynthesis, bacteria (M00364)
Histidine biosynthesis, PRPP => histidine (M00026)
Menaquinone biosynthesis, chorismate (+ polyprenyl-PP) => menaquinol (M00116)
Pantothenate biosynthesis, valine/L-aspartate => pantothenate (M00119)
Threonine biosynthesis, aspartate => homoserine => threonine (M00018)
C5 isoprenoid biosynthesis, non-mevalonate pathway (M00096)
Leucine biosynthesis, 2-oxoisovalerate => 2-oxoisocaproate (M00432)
dTDP-L-Rha biosynthesis, Glc-1P => dTDP-L-Rha (M00793)
